Reactions with no subsystem in Streptomyces avermitilis (strain ATCC 31267 / DSM 46492 / JCM 5070 / NCIMB 12804 / NRRL 8165 / MA-4680) (part 7 of 8)
Subsystem of Path2Models BMID000000141877, a genome-scale metabolic model of Streptomyces avermitilis (strain ATCC 31267 / DSM 46492 / JCM 5070 / NCIMB 12804 / NRRL 8165 / MA-4680). It holds 983 reactions and 983 genes.

reaction | equation | compartment | EC | gene rule | PMID
MNXR61473_i | H(+) + NADH(2-) + a [lipoyl-carrier protein] N6-lipoyl-L-lysine <-> a [lipoyl-carrier protein] N6-dihydrolipoyl-L-lysine + NAD(+) | intracellular | 1.8.1.4 | MetaCyc_GJU1_2167_MONOMER or MetaCyc_GJU1_6104_MONOMER | -
choline oxidase | H2O + 2 dioxygen + choline <-> H(+) + 2 hydrogen peroxide + betaine | intracellular | 1.1.3.17 | MetaCyc_GJU1_7039_MONOMER | -
L-phenylalanine,tetrahydrobiopterin:oxygen oxidoreductase(4-hydroxylating) | 5,6,7,8-tetrahydrobiopterin + dioxygen + L-phenylalanine <-> 4a-hydroxytetrahydrobiopterin + L-tyrosine zwitterion | intracellular | 1.14.16.1 | - | -
R07465 | 2-iminoacetate + C15815 + L-tyrosine zwitterion <-> 4-methyl-5-(2-phosphonatooxyethyl)thiazole(2-) | intracellular | - | SAVERM_RS31385 [SAV_6093] | -
R07464 | 4-methyl-5-(2-phosphonatooxyethyl)thiazole(2-) <-> C15815 + 1-deoxy-D-xylulose 5-phosphate(2-) + L-tyrosine zwitterion | intracellular | - | SAVERM_RS31385 [SAV_6093] | -
MNXR20999_i | dioxygen + OPC4-CoA <-> hydrogen peroxide + OPC4-trans-2-enoyl-CoA | intracellular | 1.3.3.6 | MetaCyc_GJU1_3734_MONOMER | -
MNXR20997_i | dioxygen + OPC8-CoA <-> hydrogen peroxide + OPC8-trans-2-enoyl-CoA | intracellular | 1.3.3.6 | MetaCyc_GJU1_3734_MONOMER | -
MNXR22886_i | H(+) + 3-methyl-2-oxobutanoate <-> CO(2) + isobutyraldehyde | intracellular | 4.1.1.72 | - | -
MNXR62640_i | 2 H(+) + 2-Methyl-4-amino-5-hydroxymethylpyrimidine diphosphate + 2-(2-carboxy-4-methylthiazol-5-yl)ethyl phosphate <-> diphosphate(3-) + CO(2) + thiamine(1+) monophosphate(2-) | intracellular | 2.5.1.3 | MetaCyc_GJU1_6179_MONOMER | -
MNXR64061_i | H(+) + 2-carboxyl-cerotoyl-CoA <-> hexacosanoyl-CoA + CO(2) | intracellular | 6.4.1.3 | MetaCyc_GJU1_3355_MONOMER or MetaCyc_GJU1_3895_MONOMER or MetaCyc_GJU1_3896_MONOMER or MetaCyc_GJU1_5348_MONOMER or MetaCyc_GJU1_5349_MONOMER | -
MNXR24112_i | H(+) + pyruvate + a [pyruvate dehydrogenase E2 protein] N6-lipoyl-L-lysine <-> CO(2) + a [pyruvate dehydrogenase E2 protein] N6-S-acetyldihydrolipoyl-L-lysine | intracellular | 1.2.4.1 | MetaCyc_GJU1_961_MONOMER or MetaCyc_GJU1_2092_MONOMER or MetaCyc_GJU1_5879_MONOMER | -
MNXR62612_i | Thiamine diphosphate + a [pyruvate dehydrogenase E2 protein] N6-S-acetyldihydrolipoyl-L-lysine <-> a [pyruvate dehydrogenase E2 protein] N6-lipoyl-L-lysine + 2-Hydroxyethyl-ThPP | intracellular | - | MetaCyc_GJU1_961_MONOMER or MetaCyc_GJU1_2092_MONOMER or MetaCyc_GJU1_5879_MONOMER | -
2-Acetolactate pyruvate-lyase (carboxylating) | pyruvate + 2-Hydroxyethyl-ThPP <-> H(+) + 2-acetyllactate + Thiamine diphosphate | intracellular | 2.2.1.6 | SAVERM_RS09600 [SAV_1819] or ilvN [SAV_2732] or SAVERM_RS14240 [SAV_2733] or SAVERM_RS27285 [SAV_5286] | -
MNXR57101_i | H(+) + AMP + Thiamine diphosphate <-> ATP + thiamine(1+) | intracellular | 2.7.6.2 | - | -
MNXR5047_i | H2O + thiamine(1+) monophosphate(2-) <-> thiamine(1+) + phosphate | intracellular | 3.1.3.2 | MetaCyc_GJU1_5957_MONOMER or MetaCyc_GJU1_6052_MONOMER or MetaCyc_GJU1_6461_MONOMER | -
MNXR22341_i | diphosphate(3-) + AMP + 3-[(3aS,4S,7aS)-7a-methyl-1,5-dioxo-octahydro-1H-inden-4-yl]propanoyl-CoA <-> CoA + ATP + 9,17-dioxo-1,2,3,4,10,19-hexanorandrostan-5-oate | intracellular | 6.2.1.3 | MetaCyc_GJU1_1833_MONOMER or MetaCyc_GJU1_2319_MONOMER or MetaCyc_GJU1_2429_MONOMER | -
8-oxo-dGTP diphosphohydrolase | H(+) + H2O + 8-oxo-dGTP <-> 2 H(+) + diphosphate(3-) + 8-oxo-dGMP | intracellular | 3.6.1.55 | MetaCyc_GJU1_253_MONOMER or MetaCyc_GJU1_276_MONOMER | -
RXN66-484 | pristanate + CoA + ATP <-> pristanoyl-CoA + diphosphate(3-) + AMP | intracellular | - | MetaCyc_GJU1_1833_MONOMER or MetaCyc_GJU1_2319_MONOMER or MetaCyc_GJU1_2429_MONOMER | -
RXN66-480 | phytenate: C20H37O2 + ATP + CoA <-> phytenoyl-CoA: C41H68N7O17P3S + AMP + diphosphate(3-) | intracellular | - | MetaCyc_GJU1_1833_MONOMER or MetaCyc_GJU1_2319_MONOMER or MetaCyc_GJU1_2429_MONOMER | -
MNXR20224_i | acetate + ATP + a [citrate-lyase] (thiol form) <-> diphosphate(3-) + AMP + a [citrate-lyase] (acetyl form) | intracellular | 6.2.1.22 | - | -
MNXR20228_i | oxaloacetate + a [citrate-lyase] (acetyl form) <-> a [citrate-lyase] (citryl form) | intracellular | 4.1.3.34 | MetaCyc_GJU1_1925_MONOMER or MetaCyc_GJU1_6261_MONOMER | -
MNXR20229_i | citrate + a [citrate-lyase] (acetyl form) <-> a [citrate-lyase] (citryl form) + acetate | intracellular | 2.8.3.10 | MetaCyc_GJU1_1925_MONOMER or MetaCyc_GJU1_6261_MONOMER | -
MNXR36842_i | H2O + acetylxylan <-> acetate + xylan | intracellular | 3.1.1.72 | MetaCyc_GJU1_1309_MONOMER or MetaCyc_GJU1_1465_MONOMER | -
MNXR20227_i | 6 H2O + a [citrate-lyase] (acetyl form) <-> 6 acetate + a [citrate-lyase] (thiol form) | intracellular | 3.1.2.16 | - | -
MNXR19391_i | S-acetylphosphopantotheine(2-) + a [citrate-lyase] (thiol form) <-> D-pantetheine 4'-phosphate + a [citrate-lyase] (acetyl form) | intracellular | 2.3.1.49 | - | -
MNXR55353_i | diphosphate(3-) + (Z)-15-tetracosenoyl-CoA + AMP <-> CoA + ATP + nervonate | intracellular | 6.2.1.3 | MetaCyc_GJU1_1833_MONOMER or MetaCyc_GJU1_2319_MONOMER or MetaCyc_GJU1_2429_MONOMER | -
MNXR64141_i | diphosphate(3-) + AMP + a 3-methyl-branched 2,3,4-saturated fatty acyl-CoA <-> CoA + ATP + a 3-methyl-branched 2,3,4-saturated fatty acid | intracellular | 6.2.1.- | MetaCyc_GJU1_1833_MONOMER or MetaCyc_GJU1_2319_MONOMER or MetaCyc_GJU1_2429_MONOMER | -
MNXR2015_i | diphosphate(3-) + AMP + linoleoyl-CoA(4-) <-> CoA + linoleate + ATP | intracellular | 6.2.1.3 | MetaCyc_GJU1_1833_MONOMER or MetaCyc_GJU1_2319_MONOMER or MetaCyc_GJU1_2429_MONOMER | -
RXN66-483 | a 2-methyl branched 2,3,4-saturated fatty acid: + CoA + ATP <-> a 2-methyl branched 2,3,4-saturated fatty acyl-CoA: + diphosphate(3-) + AMP | intracellular | - | MetaCyc_GJU1_1833_MONOMER or MetaCyc_GJU1_2319_MONOMER or MetaCyc_GJU1_2429_MONOMER | -
MNXR1994_i | caprate + CoA + ATP <-> diphosphate(3-) + AMP + decanoyl-CoA | intracellular | 6.2.1.3 | MetaCyc_GJU1_1833_MONOMER or MetaCyc_GJU1_2319_MONOMER or MetaCyc_GJU1_2429_MONOMER | -
MNXR9934_i | H2O + 8-oxo-GTP <-> H(+) + diphosphate(3-) + 8-oxo-GMP | intracellular | 3.5.4.25, 3.6.1.-, 3.6.1.19, 3.6.1.55, 3.6.1.56 | - | -
MNXR62726_i | diphosphate(3-) + AMP + eicosapentaenoyl-CoA <-> CoA + all-cis-5,8,11,14,17-icosapentaenoate + ATP | intracellular | 6.2.1.3 | MetaCyc_GJU1_1833_MONOMER or MetaCyc_GJU1_2319_MONOMER or MetaCyc_GJU1_2429_MONOMER | -
MNXR62024_i | H(+) + isobutyryl-CoA + FAD <-> H(+) + FADH2 + methylacrylyl-CoA | intracellular | 1.3.8.- | MetaCyc_GJU1_3894_MONOMER | -
MNXR62029_i | H2O + methylacrylyl-CoA <-> 3-hydroxy-2-methylpropanoyl-CoA(4-) | intracellular | 4.2.1.17 | MetaCyc_GJU1_497_MONOMER or MetaCyc_GJU1_641_MONOMER or MetaCyc_GJU1_1676_MONOMER or MetaCyc_GJU1_2807_MONOMER or MetaCyc_GJU1_3144_MONOMER or MetaCyc_GJU1_3351_MONOMER or MetaCyc_GJU1_3838_MONOMER or MetaCyc_GJU1_3858_MONOMER or MetaCyc_GJU1_6509_MONOMER or MetaCyc_GJU1_723_MONOMER or MetaCyc_GJU1_1252_MONOMER or MetaCyc_GJU1_1357_MONOMER or MetaCyc_GJU1_2328_MONOMER or MetaCyc_GJU1_3892_MONOMER or MetaCyc_GJU1_6283_MONOMER or MetaCyc_GJU1_7313_MONOMER | -
3-Hydroxy-2-methylpropanoyl-CoA hydrolase | H(+) + CoA + 3-hydroxy-2-isobutyrate <-> 3-hydroxy-2-methylpropanoyl-CoA(4-) + H2O | intracellular | 3.1.2.4 | MetaCyc_GJU1_3858_MONOMER | -
2-Methylpropanoyl-CoA CoA-carbonylmutase | isobutyryl-CoA <-> butanoyl-CoA | intracellular | 5.4.99.13 | MetaCyc_GJU1_2853_MONOMER or MetaCyc_GJU1_3485_MONOMER | -
MNXR19372_i | CoA + a ribosomal protein-N-acetyl-L-alanine <-> acetyl-CoA(4-) + a ribosomal protein-L-alanine | intracellular | 2.3.1.128 | MetaCyc_GJU1_3697_MONOMER or MetaCyc_GJU1_5034_MONOMER | -
GTP 7,8-8,9-dihydrolase | H2O + GTP <-> H(+) + formate + 7,8-dihydroneopterin 3'-triphosphate(4-) | intracellular | 3.5.4.16 | MetaCyc_GJU1_4721_MONOMER | -
Formyl-L-methionyl peptide amidohydrolase | H2O + formyl-L-methionyl peptide <-> H(+) + formate + methionyl peptide | intracellular | 3.5.1.88 | MetaCyc_GJU1_3055_MONOMER or MetaCyc_GJU1_7222_MONOMER or MetaCyc_GJU1_7446_MONOMER | -
MNXR61613_i | pyruvate + 3'-phospho-L-histidine <-> a [protein]-L-histidine + phosphoenolpyruvate | intracellular | 2.7.3.9 | MetaCyc_GJU1_7067_MONOMER | -
MNXR36807_i | 1-ammonio-1-deoxy-scyllo-inositol + 2-oxoglutaramate <-> L-glutamine zwitterion + 2D-2,3,5/4,6-pentahydroxycyclohexanone | intracellular | 2.6.1.50 | - | -
MNXR62356_i | H(+) + a peptidoglycan tetramer with L,D cross-links (L-lys-D-Asn-L-Lys) + 4 D-alanine zwitterion + Undecaprenyl diphosphate <-> 2 a peptidoglycan dimer (tetrapeptide) + 3 H2O | intracellular | 3.4.16.- | - | -
MNXR61525_i | undecaprenyldiphosphonato-N-acetyl-(N-acetylglucosaminyl)muramoyl-L-alanyl-gamma-D-glutamyl-L-lysyl-D-alanyl-D-alanine + peptidoglycan <-> peptidoglycan + Undecaprenyl diphosphate | intracellular | 2.4.1.129 | - | -
MNXR61699_i | H2O + peptidoglycan <-> N-acetyl-D-glucosamine + a peptidoglycan with cleaved N-acetyl-glucosamine | intracellular | 3.2.1.17 | MetaCyc_GJU1_2987_MONOMER or MetaCyc_GJU1_6501_MONOMER | -
MNXR62645_i | H2O + beta-D-GlcpNAc-(1->4)-beta-D-GlcpNAc-(1->4)-beta-D-GlcpNAc <-> N-acetyl-D-glucosamine + N,N'-diacetylchitobiose | intracellular | 3.2.1.52 | MetaCyc_GJU1_3041_MONOMER or MetaCyc_GJU1_3418_MONOMER or MetaCyc_GJU1_5199_MONOMER or MetaCyc_GJU1_5339_MONOMER or MetaCyc_GJU1_5373_MONOMER | -
MNXR62643_i | H2O + chitodextrin <-> N,N'-diacetylchitobiose | intracellular | 3.2.1.14 | MetaCyc_GJU1_1762_MONOMER or MetaCyc_GJU1_2601_MONOMER or MetaCyc_GJU1_2899_MONOMER or MetaCyc_GJU1_3282_MONOMER or MetaCyc_GJU1_7011_MONOMER | -
MNXR37580_i | H2O + chitin <-> N,N'-diacetylchitobiose | intracellular | 3.2.1.- | MetaCyc_GJU1_2899_MONOMER or MetaCyc_GJU1_7011_MONOMER | -
MNXR63920_i | H(+) + a peptidoglycan dimer (meso-diaminopimelate containing) + Undecaprenyl diphosphate <-> 2 N-acetylmuramoyl-L-alanyl-D-glutamyl-meso-2,6-diaminopimelyl-D-alanyl-D-alanine-diphosphoundecaprenyl-N-acetylglucosamine | intracellular | 2.4.1.129 | MetaCyc_GJU1_6196_MONOMER | -
MNXR1047_i | 2 H2O + acetaldehyde <-> hydrogen peroxide + ethanol | intracellular | 1.11.1.6 | MetaCyc_GJU1_351_MONOMER or MetaCyc_GJU1_2039_MONOMER or MetaCyc_GJU1_3074_MONOMER or MetaCyc_GJU1_3248_MONOMER | -
MNXR23435_i | ethanol + phosphate <-> ethyl phosphate(2-) + H2O | intracellular | 3.1.3.1 | MetaCyc_GJU1_5996_MONOMER or MetaCyc_GJU1_6219_MONOMER or MetaCyc_GJU1_7160_MONOMER | -
MNXR54908_i | H(+) + (S)-lactate + GTP <-> H(+) + (2S)-2-phospholactate + GDP(2-) | intracellular | - | - | -
MNXR63988_i | H2O + dGDP + an oxidized NrdH glutaredoxin-like protein <-> GDP(2-) + a reduced NrdH glutaredoxin-like protein | intracellular | 1.17.4.- | - | -
MNXR63987_i | H2O + dADP + an oxidized NrdH glutaredoxin-like protein <-> ADP + a reduced NrdH glutaredoxin-like protein | intracellular | 1.17.4.- | - | -
MNXR62119_i | CDP + an oxidized NrdH glutaredoxin-like protein <-> H2O + dCDP + a reduced NrdH glutaredoxin-like protein | intracellular | 1.17.4.- | - | -
MNXR63986_i | UDP + a reduced NrdH glutaredoxin-like protein <-> H2O + dUDP + an oxidized NrdH glutaredoxin-like protein | intracellular | 1.17.4.- | - | -
MNXR62520_i | H(+) + 2-O-(alpha-D-glucopyranosyl)-3-O-phospho-D-glycerate + GDP-alpha-D-mannose <-> H(+) + GDP(2-) + 2-[2-O-(α-D-mannopyranosyl)-α-D-glucopyranosyl]-3-phospho-D-glycerate | intracellular | 2.4.1.270 | - | -
MNXR37496_i | H2O + 2-[2-O-(α-D-mannopyranosyl)-α-D-glucopyranosyl]-3-phospho-D-glycerate <-> 2-[2-O-(α-D-mannopyranosyl)-α-D-glucopyranosyl]-D-glycerate + phosphate | intracellular | 3.1.3.- | - | -
MNXR61575_i | H(+) + alpha-D-glucose 6-phosphate(2-) + GDP-D-glucose <-> H(+) + GDP(2-) + alpha,alpha-trehalose 6-phosphate(2-) | intracellular | 2.4.1.36 | - | -
MNXR55552_i | H(+) + guanosine 3',5'-bis(diphosphate) + AMP <-> ATP + GDP(2-) | intracellular | 2.7.6.5 | MetaCyc_GJU1_2484_MONOMER or MetaCyc_GJU1_6933_MONOMER | -
MNXR24841_i | H2O + alpha,alpha-trehalose 6-phosphate(2-) <-> beta-D-glucose + beta-D-glucose 6-phosphate(2-) | intracellular | 3.2.1.93 | MetaCyc_GJU1_6388_MONOMER | -
3-Ketolactose galactohydrolase | H2O + 3'-ketolactose <-> beta-D-glucose + 3-keto-beta-D-galactose | intracellular | 3.2.1.23 | MetaCyc_GJU1_1034_MONOMER or MetaCyc_GJU1_1332_MONOMER or MetaCyc_GJU1_1459_MONOMER or MetaCyc_GJU1_1771_MONOMER or MetaCyc_GJU1_2108_MONOMER or MetaCyc_GJU1_2589_MONOMER or MetaCyc_GJU1_5835_MONOMER | -
MNXR19791_i | beta-D-glucose + a 1,4-β-D-glucan <-> a 1,4-β-D-glucan | intracellular | 3.2.1.74 | MetaCyc_GJU1_1812_MONOMER or MetaCyc_GJU1_5323_MONOMER or MetaCyc_GJU1_5674_MONOMER | -
MNXR37051_i | cellodextrin + phosphate <-> a 1,4-β-D-glucan + alpha-D-glucose 1-phosphate(2-) | intracellular | 2.4.1.49 | MetaCyc_GJU1_3329_MONOMER | -
MNXR63885_i | phosphate + alpha-D-glucose <-> alpha-D-glucose 1-phosphate(2-) + alpha-D-glucose | intracellular | 2.4.1.1 | MetaCyc_GJU1_2821_MONOMER | -
MNXR61734_i | H2O + alpha-D-glucose <-> alpha-maltohexaose + alpha-D-glucose | intracellular | 3.2.1.1, 3.2.1.98 | MetaCyc_GJU1_2165_MONOMER or MetaCyc_GJU1_2172_MONOMER or MetaCyc_GJU1_2823_MONOMER or MetaCyc_GJU1_6062_MONOMER or MetaCyc_GJU1_7492_MONOMER | -
MNXR61869_i | H2O + alpha-D-glucose <-> alpha-maltopentaose + alpha-D-glucose | intracellular | 3.2.1.1 | MetaCyc_GJU1_2165_MONOMER or MetaCyc_GJU1_2172_MONOMER or MetaCyc_GJU1_2823_MONOMER or MetaCyc_GJU1_6062_MONOMER or MetaCyc_GJU1_7492_MONOMER | -
MNXR22483_i | a long-linear glucan + alpha-D-glucose <-> a short glucan | intracellular | 2.4.1.25 | MetaCyc_GJU1_5463_MONOMER | -
MNXR22480_i | H2O + a long-linear glucan <-> a short glucan | intracellular | 3.2.1.1 | MetaCyc_GJU1_2165_MONOMER or MetaCyc_GJU1_2172_MONOMER or MetaCyc_GJU1_2823_MONOMER or MetaCyc_GJU1_6062_MONOMER or MetaCyc_GJU1_7492_MONOMER | -
MNXR62566_i | linear maltodextrin + alpha-D-glucose <-> linear maltodextrin + beta-maltose | intracellular | 2.4.1.25 | MetaCyc_GJU1_5463_MONOMER | -
MNXR61690_i | alpha,alpha-trehalose + linear maltodextrin <-> a maltooligosyl-trehalose | intracellular | 3.2.1.141 | MetaCyc_GJU1_2165_MONOMER or MetaCyc_GJU1_2172_MONOMER or MetaCyc_GJU1_2823_MONOMER or MetaCyc_GJU1_6062_MONOMER or MetaCyc_GJU1_7492_MONOMER | -
MNXR61837_i | linear maltodextrin <-> a maltooligosyl-trehalose | intracellular | 5.4.99.15 | MetaCyc_GJU1_2165_MONOMER | -
MNXR62565_i | starch + H2O <-> D-glucopyranose + linear maltodextrin + beta-maltose | intracellular | 3.2.1.- | MetaCyc_GJU1_2165_MONOMER or MetaCyc_GJU1_2172_MONOMER or MetaCyc_GJU1_2823_MONOMER or MetaCyc_GJU1_6062_MONOMER or MetaCyc_GJU1_7492_MONOMER | -
1,4-alpha-D-Glucan:orthophosphate alpha-D-glucosyltransferase | linear maltodextrin + phosphate <-> linear maltodextrin + alpha-D-glucose 1-phosphate(2-) | intracellular | 2.4.1.1 | MetaCyc_GJU1_2821_MONOMER | -
MNXR63227_i | H2O + glycogen <-> linear maltodextrin | intracellular | 3.2.1.68 | MetaCyc_GJU1_2164_MONOMER | -
MNXR37560_i | a linear malto-oligosaccharide + phosphate <-> a linear malto-oligosaccharide + alpha-D-glucose 1-phosphate(2-) | intracellular | 2.4.1.1 | MetaCyc_GJU1_2821_MONOMER | -
MNXR39737_i | alpha-maltotriose + alpha-D-glucose 1-phosphate(2-) <-> alpha-maltotetraose + phosphate | intracellular | 2.4.1.1 | MetaCyc_GJU1_2821_MONOMER | -
MNXR37145_i | alpha-maltotetraose + alpha-D-glucose 1-phosphate(2-) <-> glycogen + phosphate | intracellular | 2.4.1.1 | MetaCyc_GJU1_2821_MONOMER | -
MNXR61973_i | limit dextrin + alpha-D-glucose 1-phosphate(2-) <-> glycogen + phosphate | intracellular | 2.4.1.1 | MetaCyc_GJU1_2821_MONOMER | -
MNXR22897_i | glycogen <-> a glucosylated glycogenin | intracellular | 2.4.1.18 | MetaCyc_GJU1_7495_MONOMER or MetaCyc_GJU1_2826_MONOMER or MetaCyc_GJU1_7496_MONOMER | -
MNXR61970_i | alpha-D-glucose <-> glycogen | intracellular | 2.4.1.18 | MetaCyc_GJU1_7495_MONOMER or MetaCyc_GJU1_2826_MONOMER or MetaCyc_GJU1_7496_MONOMER | -
MNXR63884_i | H2O + limit dextrin <-> alpha-maltotetraose + a debranched limit dextrin | intracellular | 3.2.1.33 | MetaCyc_GJU1_1467_MONOMER or MetaCyc_GJU1_2164_MONOMER or MetaCyc_GJU1_2460_MONOMER or MetaCyc_GJU1_2810_MONOMER | -
MNXR37839_i | alpha-D-glucose 1-phosphate(2-) <-> a debranched limit dextrin + phosphate | intracellular | 2.4.1.1 | MetaCyc_GJU1_2821_MONOMER | -
MNXR19762_i | beta-D-glucose + a debranched limit dextrin <-> a limit dextrin with short branches + H2O | intracellular | 3.2.1.33 | - | -
MNXR63669_i | limit dextrin <-> a limit dextrin with short branches | intracellular | 2.4.1.25 | MetaCyc_GJU1_5463_MONOMER | -
MNXR39730_i | beta-D-glucose + alpha-maltotetraose <-> alpha-maltotriose + beta-maltose | intracellular | 2.4.1.25 | MetaCyc_GJU1_5463_MONOMER | -
MNXR39733_i | beta-D-glucose + alpha-maltoheptaose <-> alpha-maltohexaose + beta-maltose | intracellular | - | MetaCyc_GJU1_5463_MONOMER | -
MNXR39720_i | H2O + alpha-maltotriose <-> beta-maltose + alpha-D-glucose | intracellular | 3.2.1.20 | MetaCyc_GJU1_1735_MONOMER or MetaCyc_GJU1_6061_MONOMER | -
MNXR36980_i | alpha,alpha-trehalose <-> beta-maltose | intracellular | 5.4.99.16 | MetaCyc_GJU1_2824_MONOMER or MetaCyc_GJU1_7493_MONOMER | -
MNXR61672_i | starch + H2O <-> glucose + beta-maltose | intracellular | 3.2.1.1 | MetaCyc_GJU1_2165_MONOMER or MetaCyc_GJU1_2172_MONOMER or MetaCyc_GJU1_2823_MONOMER or MetaCyc_GJU1_6062_MONOMER or MetaCyc_GJU1_7492_MONOMER | -
MNXR63373_i | alpha-D-glucose <-> starch | intracellular | 2.4.1.18 | MetaCyc_GJU1_7495_MONOMER or MetaCyc_GJU1_2826_MONOMER or MetaCyc_GJU1_7496_MONOMER | -
Oligoglycosylglucosylceramide glycohydrolase | H2O + oligoglycosylglucosylceramide <-> starch + N-acylsphingosine | intracellular | 3.2.1.123 | MetaCyc_GJU1_7605_MONOMER | -
MNXR22478_i | starch + H2O <-> a large-branched glucan | intracellular | 3.2.1.1 | MetaCyc_GJU1_2165_MONOMER or MetaCyc_GJU1_2172_MONOMER or MetaCyc_GJU1_2823_MONOMER or MetaCyc_GJU1_6062_MONOMER or MetaCyc_GJU1_7492_MONOMER | -
MNXR22479_i | a large-branched glucan + H2O <-> a long-linear glucan | intracellular | 3.2.1.41 | MetaCyc_GJU1_6063_MONOMER | -
MNXR37629_i | a long-linear glucan + phosphate <-> a long-linear glucan + alpha-D-glucose 1-phosphate(2-) | intracellular | 2.4.1.1 | MetaCyc_GJU1_2821_MONOMER | -
MNXR37313_i | beta-D-glucose 1-phosphate(2-) <-> alpha-D-glucose 1-phosphate(2-) | intracellular | - | - | -
MNXR37050_i | beta-D-glucose + alpha-D-glucose 1-phosphate(2-) <-> beta-cellobiose + phosphate | intracellular | 2.4.1.20 | - | -
cellobiose glucohydrolase | 2 beta-D-glucose <-> beta-cellobiose + H2O | intracellular | 3.2.1.108, 3.2.1.21, 3.2.1.74 | MetaCyc_GJU1_1812_MONOMER or MetaCyc_GJU1_5323_MONOMER or MetaCyc_GJU1_5674_MONOMER | -
MNXR62577_i | H2O + maltotetraose <-> 2 beta-cellobiose | intracellular | 3.2.1.-, 3.2.1.91 | MetaCyc_GJU1_563_MONOMER or MetaCyc_GJU1_1865_MONOMER or MetaCyc_GJU1_1867_MONOMER | -
MNXR36908_i | H2O + cellodextrin <-> beta-cellobiose | intracellular | 3.2.1.176, 3.2.1.91 | MetaCyc_GJU1_563_MONOMER or MetaCyc_GJU1_1865_MONOMER or MetaCyc_GJU1_1867_MONOMER | -
D-Glucose-1-phosphate phosphohydrolase | H2O + alpha-D-glucose 1-phosphate(2-) <-> D-glucopyranose + phosphate | intracellular | 3.1.3.10 | - | -
MNXR61962_i | D-glucopyranose <-> keto-D-fructose | intracellular | 5.3.1.5 | MetaCyc_GJU1_7278_MONOMER | -
MNXR37417_i | H(+) + ADP + beta-D-fructofuranose 6-phosphate(2-) <-> keto-D-fructose + ATP | intracellular | 2.7.1.4 | MetaCyc_GJU1_5784_MONOMER or MetaCyc_GJU1_6368_MONOMER | -
MNXR62592_i | alpha-maltotriose + glucan <-> D-glucopyranose + glucan | intracellular | 2.4.1.25 | MetaCyc_GJU1_5463_MONOMER | -
MNXR63785_i | H(+) + UDP + alpha,alpha-trehalose <-> D-glucopyranose + UDP-D-glucose(2-) | intracellular | - | MetaCyc_GJU1_2824_MONOMER or MetaCyc_GJU1_7493_MONOMER | -
MNXR62552_i | H(+) + 3-O-β-D-glucosyl-β-sitosterol + UDP <-> sitosterol + UDP-D-glucose(2-) | intracellular | 2.4.1.173 | MetaCyc_GJU1_7281_MONOMER | -
MNXR62550_i | H(+) + 3-O-β-D-glucosyl-brassicasterol + UDP <-> brassicasterol + UDP-D-glucose(2-) | intracellular | 2.4.1.173 | MetaCyc_GJU1_7281_MONOMER | -
MNXR64185_i | H(+) + an O-glucosylsterol + UDP <-> UDP-D-glucose(2-) + sterol | intracellular | 2.4.1.173 | MetaCyc_GJU1_7281_MONOMER | -
MNXR64184_i | H2O + steryl ester <-> H(+) + fatty acid anion + sterol | intracellular | 3.1.1.13 | MetaCyc_GJU1_2183_MONOMER or MetaCyc_GJU1_2849_MONOMER | -
Acyl-CoA hydrolase | H2O + acyl-CoA <-> H(+) + CoA + fatty acid anion | intracellular | 3.1.2.18, 3.1.2.19, 3.1.2.20 | MetaCyc_GJU1_1584_MONOMER or MetaCyc_GJU1_5090_MONOMER or MetaCyc_GJU1_5352_MONOMER | -
MNXR58176_i | H(+) + stigmasterol 3-O-β-D-glucoside + UDP <-> UDP-D-glucose(2-) + phytosterol | intracellular | 2.4.1.173 | MetaCyc_GJU1_7281_MONOMER | -
MNXR62549_i | H(+) + UDP + solasodine 3-O-β-D-glucopyranoside <-> UDP-D-glucose(2-) + solasodine | intracellular | 2.4.1.173 | - | -
MNXR62551_i | H(+) + UDP + cholesteryl beta-D-glucoside <-> cholesterol + UDP-D-glucose(2-) | intracellular | 2.4.1.173 | MetaCyc_GJU1_7281_MONOMER | -
MNXR58968_i | H(+) + 2-O-(alpha-D-glucopyranosyl)-3-O-phospho-D-glycerate + UDP <-> 3-phospho-D-glycerate + UDP-D-glucose(2-) | intracellular | 2.4.1.-, 2.4.1.266 | MetaCyc_GJU1_3964_MONOMER | -
MNXR36657_i | H(+) + 2-O-(alpha-D-glucopyranosyl)-3-O-phospho-D-glycerate + ribonucleoside diphosphate <-> 3-phospho-D-glycerate + an NDP-α-D-glucose | intracellular | 2.4.1.266 | MetaCyc_GJU1_3964_MONOMER | -
alpha,alpha-trehalose:phosphate alpha-D-glucosyltransferase | alpha,alpha-trehalose + phosphate <-> alpha-D-glucose 1-phosphate(2-) + alpha-D-glucose | intracellular | 2.4.1.231 | MetaCyc_GJU1_2824_MONOMER or MetaCyc_GJU1_7493_MONOMER | -
MNXR14493_i | H2O + alpha-maltose <-> 2 alpha-D-glucose | intracellular | 3.2.1.107, 3.2.1.20, 3.2.1.22, 3.2.1.48, 3.2.1.84 | MetaCyc_GJU1_1735_MONOMER or MetaCyc_GJU1_6061_MONOMER | -
MNXR62020_i | H2O + alpha-D-glucose <-> alpha-D-glucose + alpha-D-glucose | intracellular | 3.2.1.20 | MetaCyc_GJU1_1735_MONOMER or MetaCyc_GJU1_6061_MONOMER | -
MNXR59098_i | H2O + pullulans <-> alpha-maltotriose | intracellular | 3.2.1.135, 3.2.1.41, 3.2.1.54 | MetaCyc_GJU1_6063_MONOMER | -
MNXR63102_i | H2O + (R)-4-hydroxymandelonitrile beta-D-glucoside <-> beta-D-glucose + hydrogen cyanide + 4-hydroxybenzaldehyde | intracellular | 3.2.1.21 | MetaCyc_GJU1_1812_MONOMER or MetaCyc_GJU1_5323_MONOMER or MetaCyc_GJU1_5674_MONOMER | -
MNXR23025_i | H2O + cis-beta-D-glucosyl-2-hydroxycinnamate <-> beta-D-glucose + cis-2-coumarate | intracellular | 3.2.1.21 | MetaCyc_GJU1_1812_MONOMER or MetaCyc_GJU1_5323_MONOMER or MetaCyc_GJU1_5674_MONOMER | -
MNXR63103_i | H2O + linustatin <-> beta-D-glucose + linamarin | intracellular | 3.2.1.21 | MetaCyc_GJU1_1812_MONOMER or MetaCyc_GJU1_5323_MONOMER or MetaCyc_GJU1_5674_MONOMER | -
MNXR63104_i | H2O + neolinustatin <-> beta-D-glucose + lotaustralin | intracellular | 3.2.1.21 | MetaCyc_GJU1_1812_MONOMER or MetaCyc_GJU1_5323_MONOMER or MetaCyc_GJU1_5674_MONOMER | -
MNXR49061_i | beta-D-glucose + a non glucosylated glucose acceptor <-> beta-D-glucoside + H2O | intracellular | 3.2.1.21 | MetaCyc_GJU1_1812_MONOMER or MetaCyc_GJU1_5323_MONOMER or MetaCyc_GJU1_5674_MONOMER | -
MNXR20123_i | H2O + beta-melibiose <-> beta-D-glucose + alpha-D-galactose | intracellular | 3.2.1.22 | MetaCyc_GJU1_634_MONOMER or MetaCyc_GJU1_1084_MONOMER or MetaCyc_GJU1_1089_MONOMER or MetaCyc_GJU1_1483_MONOMER or MetaCyc_GJU1_1652_MONOMER or MetaCyc_GJU1_2199_MONOMER | -
MNXR61839_i | H2O + 6-phosphonato-beta-D-glucosyl-(1->4)-D-glucose(2-) <-> beta-D-glucose + beta-D-glucose 6-phosphate(2-) | intracellular | 3.2.1.86 | MetaCyc_GJU1_1765_MONOMER or MetaCyc_GJU1_5452_MONOMER | -
MNXR61892_i | H2O + alpha-lactose <-> beta-D-glucose + beta-D-galactose | intracellular | 3.2.1.108, 3.2.1.23 | MetaCyc_GJU1_1034_MONOMER or MetaCyc_GJU1_1332_MONOMER or MetaCyc_GJU1_1459_MONOMER or MetaCyc_GJU1_1771_MONOMER or MetaCyc_GJU1_2108_MONOMER or MetaCyc_GJU1_2589_MONOMER or MetaCyc_GJU1_5835_MONOMER or MetaCyc_GJU1_7576_MONOMER | -
MNXR19767_i | H2O + a 1,3-β-D-glucan <-> beta-D-glucose + a 1,3-β-D-glucan | intracellular | 3.2.1.39 | MetaCyc_GJU1_1775_MONOMER or MetaCyc_GJU1_7539_MONOMER | -
MNXR19557_i | beta-D-glucose + long chain polyphosphate <-> beta-D-glucose 6-phosphate(2-) + long chain polyphosphate | intracellular | 2.7.1.63 | MetaCyc_GJU1_3233_MONOMER | -
MNXR20341_i | H2O + long chain polyphosphate <-> long chain polyphosphate + phosphate | intracellular | 3.6.1.11 | MetaCyc_GJU1_3556_MONOMER or MetaCyc_GJU1_4767_MONOMER or MetaCyc_GJU1_7289_MONOMER | -
MNXR20651_i | ATP + long chain polyphosphate <-> long chain polyphosphate + ADP | intracellular | 2.7.4.1 | MetaCyc_GJU1_4099_MONOMER | -
MNXR63976_i | H2O + methyl β-D-glucoside 6-phosphate <-> methanol + beta-D-glucose 6-phosphate(2-) | intracellular | 3.2.1.86 | MetaCyc_GJU1_1765_MONOMER or MetaCyc_GJU1_5452_MONOMER | -
MNXR8754_i | beta-D-galactose <-> alpha-D-galactose | intracellular | 5.1.3.3, 5.1.3.- | MetaCyc_GJU1_5845_MONOMER or MetaCyc_GJU1_5861_MONOMER | -
MNXR20373_i | H(+) + alpha-D-galactose 1-phosphate(2-) + ADP <-> ATP + alpha-D-galactose | intracellular | 2.7.1.6 | MetaCyc_GJU1_3601_MONOMER | -
MNXR21524_i | stachyose + H2O <-> alpha-D-galactose + raffinose | intracellular | 3.2.1.22 | MetaCyc_GJU1_634_MONOMER or MetaCyc_GJU1_1084_MONOMER or MetaCyc_GJU1_1089_MONOMER or MetaCyc_GJU1_1483_MONOMER or MetaCyc_GJU1_1652_MONOMER or MetaCyc_GJU1_2199_MONOMER | -
MNXR6513_i | H2O + raffinose <-> sucrose + alpha-D-galactose | intracellular | 3.2.1.-, 3.2.1.22 | MetaCyc_GJU1_634_MONOMER or MetaCyc_GJU1_1089_MONOMER or MetaCyc_GJU1_1483_MONOMER or MetaCyc_GJU1_1652_MONOMER or MetaCyc_GJU1_2199_MONOMER | -
MNXR22116_i | H2O + XXLG xyloglucan oligosaccharide <-> beta-D-galactose + XXXG xyloglucan oligosaccharide | intracellular | 3.2.1.23 | MetaCyc_GJU1_1034_MONOMER or MetaCyc_GJU1_1332_MONOMER or MetaCyc_GJU1_1459_MONOMER or MetaCyc_GJU1_1771_MONOMER or MetaCyc_GJU1_2108_MONOMER or MetaCyc_GJU1_2589_MONOMER or MetaCyc_GJU1_5835_MONOMER | -
MNXR22117_i | H2O + XLXG xyloglucan oligosaccharide <-> beta-D-galactose + XXXG xyloglucan oligosaccharide | intracellular | 3.2.1.23 | MetaCyc_GJU1_1034_MONOMER or MetaCyc_GJU1_1332_MONOMER or MetaCyc_GJU1_1459_MONOMER or MetaCyc_GJU1_1771_MONOMER or MetaCyc_GJU1_2108_MONOMER or MetaCyc_GJU1_2589_MONOMER or MetaCyc_GJU1_5835_MONOMER | -
MNXR22118_i | 2 H2O + XLLG xyloglucan oligosaccharide <-> 2 beta-D-galactose + XXXG xyloglucan oligosaccharide | intracellular | 3.2.1.23 | MetaCyc_GJU1_1034_MONOMER or MetaCyc_GJU1_1332_MONOMER or MetaCyc_GJU1_1459_MONOMER or MetaCyc_GJU1_1771_MONOMER or MetaCyc_GJU1_2108_MONOMER or MetaCyc_GJU1_2589_MONOMER or MetaCyc_GJU1_5835_MONOMER | -
MNXR61701_i | H2O + a beta-D-galactoside <-> beta-D-galactose + a non galactosylated galactose acceptor | intracellular | 3.2.1.23 | MetaCyc_GJU1_1034_MONOMER or MetaCyc_GJU1_1332_MONOMER or MetaCyc_GJU1_1459_MONOMER or MetaCyc_GJU1_1771_MONOMER or MetaCyc_GJU1_2108_MONOMER or MetaCyc_GJU1_2589_MONOMER or MetaCyc_GJU1_5835_MONOMER | -
MNXR22870_i | H(+) + alpha,alpha-trehalose 6-phosphate(2-) + ADP <-> alpha-D-glucose 6-phosphate(2-) + ADP-D-glucose | intracellular | 2.4.1.- | - | -
MNXR63856_i | sn-glycerol 1-phosphate(2-) + a diacylglycerol prolipoprotein <-> a prolipoprotein + sn-glycerol 3-phosphate(2-) | intracellular | - | MetaCyc_GJU1_6260_MONOMER | -
MNXR61799_i | a prolipoprotein + H2O <-> a cleaved lipoprotein signal peptide + lipoprotein | intracellular | 3.4.23.36 | MetaCyc_GJU1_2652_MONOMER or MetaCyc_GJU1_2653_MONOMER or MetaCyc_GJU1_2654_MONOMER or MetaCyc_GJU1_2655_MONOMER or MetaCyc_GJU1_3009_MONOMER or MetaCyc_GJU1_6212_MONOMER | -
MNXR36914_i | DNA + 2,6-diamino-5-formamido-4-hydroxypyrimidine <-> a DNA containing ring-opened 7-methylguanine + H2O | intracellular | 3.2.2.23 | MetaCyc_GJU1_7386_MONOMER or MetaCyc_GJU1_2680_MONOMER | -
MNXR22800_i | 2 a biotinylated [BCCP monomer] <-> a biotinylated [BCCP dimer] | intracellular | - | - | -
MNXR21687_i | 5'-deoxy-5'-fluoroadenosine + phosphate <-> 5-fluoro-5-deoxy-D-ribose-1-phosphate + adenine | intracellular | 2.4.2.1 | MetaCyc_GJU1_3366_MONOMER | -